Pantothenate and CoA biosynthesis in Helicobacter pylori oki102
Subsystem of 1382920.3 (emmamglass/PATHGENN), a genome-scale metabolic model of Helicobacter pylori oki102. It holds 10 reactions and 7 genes.
The model file names no subsystems; reactions are grouped by the subsystem or pathway that their identifiers have in BiGG, VMH, KEGG or MetaCyc, so a group may be only a fragment of its pathway.
The model names genes by KEGG entries, such as hpyb:HPOKI102_02250. These are probably homologs, not this organism's own genes.

1. 3-CH3-2-OXOBUTANOATE-OH-CH3-XFER-RXN, EC 2.1.2.11
   5-10-Methylenetetrahydrofolate + H2O + 3-Methyl-2-oxobutanoate <=> Tetrahydrofolate + 2-Dehydropantoate  (cytosol)
   Genes: hpyb:HPOKI102_02250

2. 2,3-Dihydroxy-3-Methylbutanoate:Nadp+ Oxidoreductase (Isomerizing), EC 1.1.1.86
   ALCTT + NADPH + H+ <=> 2,3-Dihydroxy-isovalerate + NADP  (cytosol)
   Genes: hpyk:HPAKL86_03515

3. CoA:apo-[acyl-carrier-protein] pantetheinephosphotransferase, EC 2.7.8.-, 2.7.8.7
   apo-ACP + CoA <=> Adenosine 3-5-bisphosphate + ACP  (cytosol)
   Genes: hpyb:HPOKI102_03005

4. ATP:pantothenate 4'-phosphotransferase, EC 2.7.1.33, 2.7.1.34
   Pantetheine + ATP <=> Phosphopantetheine + ADP + H+  (cytosol)
   Genes: hpyb:HPOKI102_02730

5. Pantetheine-Phosphate Adenylyltransferase, EC 2.7.7.3
   ATP + Phosphopantetheine => Dephospho-CoA + PPi  (cytosol)
   Genes: hpyb:HPOKI102_07455

6. Dephospho-Coa Kinase, EC 2.7.1.24
   ATP + Dephospho-CoA => ADP + CoA + H+  (cytosol)
   Genes: hpyb:HPOKI102_02875

7. ATP:pantothenate 4'-phosphotransferase, EC 2.7.1.33
   ATP + PAN <=> ADP + H+ + 4-phosphopantothenate  (cytosol)
   Genes: hpyb:HPOKI102_02730

8. (R)-4'-Phosphopantothenate:L-Cysteine Ligase, EC 6.3.2.5
   4-phosphopantothenate + CTP + L-Cysteine => PPi + CMP + 2 H+ + (R)-4'-Phosphopantothenoyl-L-cysteine  (cytosol)
   Genes: hpyo:HPOK113_0854

9. N-[(R)-4'-Phosphopantothenoyl]-L-cysteine carboxy-lyase, EC 4.1.1.36
   (R)-4'-Phosphopantothenoyl-L-cysteine + H+ => Phosphopantetheine + CO2  (cytosol)
   Genes: hpyo:HPOK113_0854

10. ATP:pantothenate 4'-phosphotransferase, EC 2.7.1.33
   N-Pantothenoylcysteine + ATP <=> ADP + H+ + (R)-4'-Phosphopantothenoyl-L-cysteine  (cytosol)
   Genes: hpyb:HPOKI102_02730